Cardiolipin Biosynthesis CL(a-13:0/i-13:0/i-13:0/25:0) (PW387097)

Organism: Homo sapiens
Category: Metabolic

Summary:
Cardiolipin (CL) is an important component of the inner mitochondrial membrane where it constitutes about 20% of the total lipid composition. It is essential for the optimal function of numerous enzymes that are involved in mitochondrial energy metabolism (Wikipedia). Cardiolipin biosynthesis occurs mainly in the mitochondria, but there also exists an alternative synthesis route for CDP-diacylglycerol that takes place in the endoplasmic reticulum. This second route may supplement this pathway. All membrane-localized enzymes are coloured dark green in the image. First, dihydroxyacetone phosphate (or glycerone phosphate) from glycolysis is used by the cytosolic enzyme glycerol-3-phosphate dehydrogenase [NAD(+)] to synthesize sn-glycerol 3-phosphate. Second, the mitochondrial outer membrane enzyme glycerol-3-phosphate acyltransferase esterifies an acyl-group to the sn-1 position of sn-glycerol 3-phosphate to form 1-acyl-sn-glycerol 3-phosphate (lysophosphatidic acid or LPA). Third, the enzyme 1-acyl-sn-glycerol-3-phosphate acyltransferase converts LPA into phosphatidic acid (PA or 1,2-diacyl-sn-glycerol 3-phosphate) by esterifying an acyl-group to the sn-2 position of the glycerol backbone. PA is then transferred to the inner mitochondrial membrane to continue cardiolipin synthesis. Fourth, magnesium-dependent phosphatidate cytidylyltransferase catalyzes the conversion of PA into CDP-diacylglycerol. Fifth, CDP-diacylglycerol--glycerol-3-phosphate 3-phosphatidyltransferase synthesizes phosphatidylglycerophosphate (PGP). Sixth, phosphatidylglycerophosphatase and protein-tyrosine phosphatase dephosphorylates PGP to form phosphatidylglycerol (PG). Last, cardiolipin synthase catalyzes the synthesis of cardiolipin by transferring a phosphatidyl group from a second CDP-diacylglycerol to PG. It requires a divalent metal cation cofactor.

Reactions among these elements:
1. Dihydroxyacetone phosphate + NADH => Glycerol 3-phosphate + NAD; enzyme: Glycerol-3-phosphate dehydrogenase [NAD(+)], cytoplasmic (GPD1)
2. Anteisotridecanoyl-CoA + Glycerol 3-phosphate => Coenzyme A + LysoPA(a-13:0/0:0); enzyme: Glycerol-3-phosphate acyltransferase (GPAM)
3. LysoPA(a-13:0/0:0) + Isotridecanoyl-CoA => PA(a-13:0/i-13:0) + Coenzyme A; enzyme: 1-Acyl-sn-glycerol-3-phosphate acyltransferase epsilon (AGPAT5)
4. Cytidine triphosphate + PA(a-13:0/i-13:0) => Pyrophosphate + CDP-DG(a-13:0/i-13:0); enzyme: Phosphatidate cytidylyltransferase 2 (CDS2)
5. CDP-DG(a-13:0/i-13:0) + Glycerol 3-phosphate => PGP(a-13:0/i-13:0) + Cytidine monophosphate; enzyme: CDP-diacylglycerol--glycerol-3-phosphate 3-phosphatidyltransferase, mitochondrial (PGS1)

Proteins:
Glycerol-3-phosphate dehydrogenase [NAD(+)], cytoplasmic (GPD1, P21695); 1-Acyl-sn-glycerol-3-phosphate acyltransferase epsilon (AGPAT5, Q9NUQ2); Phosphatidate cytidylyltransferase 2 (CDS2, O95674); CDP-diacylglycerol--glycerol-3-phosphate 3-phosphatidyltransferase, mitochondrial (PGS1, Q32NB8); Phosphatidylglycerophosphatase and protein-tyrosine phosphatase 1 (PTPMT1, Q8WUK0); Cardiolipin synthase (CRLS1, Q9UJA2); Glycerol-3-phosphate acyltransferase

Genes in the diagram:
GPAM

Metabolites:
Anteisotridecanoyl-CoA; CDP-DG(a-13:0/i-13:0); Coenzyme A; Cytidine monophosphate; Cytidine triphosphate; Dihydroxyacetone phosphate; Glycerol 3-phosphate; Hydrogen Ion; Isotridecanoyl-CoA; LysoPA(a-13:0/0:0); NAD; NADH; PA(a-13:0/i-13:0); PG(16:0/16:0); PGP(a-13:0/i-13:0); Phosphate; Pyrophosphate; Water

References:
PMID 16678169, PMID 21173190, PMID 22409430, PMID 18238778, PMID 16460752